Putida_base (Unsaif/metabolic_modelling_advancements): Methylglyoxal Metabolism
Organism: an organism or community that the file does not name
4 reactions and 7 genes.
The model file names no subsystems; reactions are grouped by the subsystem or pathway that their identifiers have in BiGG, VMH, KEGG or MetaCyc, so a group may be only a fragment of its pathway.

reaction | equation | compartment | EC | gene rule | PMID
MGSA: Methylglyoxal synthase | Dihydroxyacetone phosphate -> Methylglyoxal + Phosphate | cytosol | 4.2.3.3 | NP_744274.3 (can also be spontaneous) | -
ALR2: Aldose reductase (methylglyoxal) | H+ + Methylglyoxal + Nicotinamide adenine dinucleotide phosphate - reduced -> Acetol + Nicotinamide adenine dinucleotide phosphate | cytosol | 1.1.1.- | NP_744517.1 or NP_745264.1 or NP_745318.1 | -
LGTHL: Lactoylglutathione lyase | Reduced glutathione + Methylglyoxal -> (R)-S-Lactoylglutathione | cytosol | 4.4.1.5 | NP_745896.1 | -
GLYOX: Hydroxyacylglutathione hydrolase | H2O + (R)-S-Lactoylglutathione -> Reduced glutathione + H+ + D-Lactate | cytosol | 3.1.2.6 | NP_742222.1 or NP_746262.1 | -